AGORA2 Klebsiella pneumoniae subsp pneumoniae KPNIH20: Pentose and glucuronate interconversions
Organism: Klebsiella pneumoniae subsp pneumoniae KPNIH20
34 reactions and 68 genes.
Reactions are grouped by the subsystem they have in other AGORA2 strains.

reaction | equation | compartment | EC | gene rule | PMID
2DDPENGAL: 2-dehydro-3-deoxy-D-pentonate aldolase | 2-Dehydro-3-deoxy-L-pentonate <-> glycolaldehyde + Pyruvate | cytoplasm | - | WP_004151527.1 or WP_002887558.1 | -
DHDOFGA: 2-Dehydro-3-deoxy-D-fuconate glycolaldehyde | 2-Dehydro-3-deoxy-D-fuconate <-> (R)-lactaldehyde + Pyruvate | cytoplasm | - | WP_002887558.1 or WP_004151527.1 | -
LCARR: lacaldehyde reductase (R-propane-1,2-diol forming) | H+ + (R)-lactaldehyde + NADH <-> (R)-propane-1,2-diol + NAD+ | cytoplasm | 1.1.1.77 | KPNIH20_RS19025 or WP_002882871.1 or WP_004151075.1 | -
LCARRy: Lacaldehyde reductase (R-propane-1,2-diol forming), NADPH | H+ + (R)-lactaldehyde + NADPH <-> (R)-propane-1,2-diol + NADP+ | cytoplasm | 1.1.1.21 | KPNIH20_RS17890 | -
A5PISO: arabinose-5-phosphate isomerase | D-ribulose 5-phosphate(2-) <-> D-Arabinose 5-phosphate | cytoplasm | 5.3.1.13 | KPNIH20_RS21455 | -
ARABDPT: ATP:D-arabinose 5-phosphotransferase | D-Arabinose + ATP <-> ADP + D-Arabinose 5-phosphate + H+ | cytoplasm | - | KPNIH20_RS20910 or KPNIH20_RS14535 | -
ABTDG: D-arabitol dehydrogenase | D-Arabitol + NAD+ <-> H+ + NADH + D-xylulose | cytoplasm | 1.1.1.11 | WP_002912678.1 or KPNIH20_RS27085 or WP_002912678.1 or KPNIH20_RS27085 | -
XYLI1: xylose isomerase | aldehydo-D-xylose <-> D-xylulose | cytoplasm | 5.3.1.5 | WP_002891476.1 or KPNIH20_RS03115 or KPNIH20_RS06185 or WP_002923185.1 or WP_002922139.1 or WP_002914200.1 or KPNIH20_RS10195 or WP_002884631.1 | -
ABTOXy: L-arabinitol:NADP oxidoreductase | L-arabinitol + NADP+ <-> L-arabinose + H+ + NADPH | cytoplasm | 1.1.1.21 | - | -
ARAI: L-arabinose isomerase | L-arabinose <-> L-Ribulose | cytoplasm | 5.3.1.4 | KPNIH20_RS20300 or WP_002888357.1 or KPNIH20_RS12435 or KPNIH20_RS14100 or WP_002903312.1 | -
ALTRH: altronate hydrolase | D-Altronate -> 2-Dehydro-3-deoxy-D-gluconate + H2O | cytoplasm | 4.2.1.7 | WP_002917898.1 or KPNIH20_RS21895 | -
DDGLK: 2-dehydro-3-deoxygluconokinase | 2-Dehydro-3-deoxy-D-gluconate + ATP -> 2-Dehydro-3-deoxy-D-gluconate 6-phosphate + ADP + H+ | cytoplasm | 2.7.1.178, 2.7.1.45 | KPNIH20_RS17040 | -
DGC3D2: 2-deoxy-D-gluconate 3-dehydrogenase | 2-Dehydro-3-deoxy-D-gluconate + NAD+ <-> 2,5-Diketo-3-deoxy-D-gluconate + H+ + NADH | cytoplasm | - | KPNIH20_RS18135 or WP_002901621.1 or WP_002916003.1 or KPNIH20_RS08375 | -
DGRNTPT: ATP:D-glucuronate 1-phosphotransferase | ATP + D-glucuronate <-> 1-Phospho-alpha-D-glucuronate + ADP | cytoplasm | - | KPNIH20_RS27065 | -
DHGR: 2-dehydro-L-gulonate reductase (NADPH) | 2-Dehydro-L-gulonate + H+ + NADPH <-> L-Idonate + NADP+ | cytoplasm | - | WP_002908285.1 or WP_002908287.1 | -
DOGDH: 2-deoxy-D-gluconate 3-dehydrogenase | 2-Deoxy-D-gluconate + NAD+ <-> 3-Dehydro-2-deoxy-D-gluconate + H+ + NADH | cytoplasm | - | KPNIH20_RS08375 or KPNIH20_RS18135 or WP_002901621.1 or WP_002916003.1 | -
DRIBI: D ribose aldose ketose isomerase | D-ribose <-> D-ribulose | cytoplasm | - | KPNIH20_RS08480 | -
RBTDG: ribitol dehydrogenase | NAD+ + D-ribitol <-> H+ + NADH + D-ribulose | cytoplasm | 1.1.1.56 | KPNIH20_RS27070 or KPNIH20_RS27070 | -
GLACOR: L-Galactono-1,4-lactone:oxygen 3-oxidoreductase | L-Galactono-1,4-lactone + O2 <-> L-ascorbate + Hydrogen peroxide + H+ | cytoplasm | - | WP_002883453.1 | -
GLHAH: D-Galactono-1,4-lactone hydroxyacylhydrolase | gamma-D-Galactonolactone + H2O <-> D-Galactonate + H+ | cytoplasm | - | WP_002910438.1 or WP_002889433.1 | -
GLRNTPT: ATP:D-galacturonate 1-phosphotransferase | ATP + D-Galacturonate <-> ADP + D-Galacturonate 1-phosphate | cytoplasm | - | WP_002912442.1 | -
GUI1: glucuronate isomerase (D-glucuronate) | D-glucuronate <-> D-Fructuronate | cytoplasm | 5.3.1.12 | WP_002917899.1 or KPNIH20_RS21890 | -
MANAO: Mannonate oxidoreductase | D-Mannonate + NAD+ <-> D-Fructuronate + H+ + NADH | cytoplasm | 1.1.1.57 | KPNIH20_RS04650 or WP_004151120.1 or WP_002903726.1 | -
GUI2: glucuronate isomerase (D-galacturonate) | D-Galacturonate <-> D-Tagaturonate | cytoplasm | 5.3.1.12 | KPNIH20_RS21890 or WP_002917899.1 | -
TAGURr: tagaturonate reductase | D-Altronate + NAD+ <-> H+ + NADH + D-Tagaturonate | cytoplasm | 1.1.1.58 | WP_002887601.1 or KPNIH20_RS12530 or KPNIH20_RS20870 or WP_002904602.1 | -
KG6PDC: 3-keto-L-gulonate 6-phosphate decarboxylase | 3-keto-L-gulonate-6-phosphate + H+ -> CO2 + L-Xylulose 5-phosphate | cytoplasm | 4.1.1.85 | KPNIH20_RS10915 | -
RB5PE: L-ribulose-5-phosphate 3-epimerase | L-Ribulose 5-phosphate <-> L-Xylulose 5-phosphate | cytoplasm | - | 1128954.3.1988_38.peg or 1128954.3.3142_38.peg or 1128954.3.3791_38.peg | -
MNNH: D-mannonate hydrolyase | D-Mannonate -> 2-Dehydro-3-deoxy-D-gluconate + H2O | cytoplasm | 4.2.1.8 | KPNIH20_RS21390 or WP_002912952.1 or KPNIH20_RS26790 or WP_002918448.1 or KPNIH20_RS14765 | -
PRKIN: ATP:D-ribulose-5-phosphate 1-phosphotransferase | ATP + D-ribulose 5-phosphate(2-) <-> ADP + H+ + D-Ribulose 1,5-bisphosphate | cytoplasm | 2.7.1.19 | WP_002920153.1 or KPNIH20_RS20655 | -
RBP4E: L-ribulose-phosphate 4-epimerase | L-Ribulose 5-phosphate <-> D-xylulose 5-phosphate(2-) | cytoplasm | 5.1.3.4 | WP_002888353.1 or KPNIH20_RS20305 or WP_002885687.1 | -
RMK2: Rhamnulokinase | ATP + L-xylulose <-> ADP + H+ + L-Xylulose 1-phosphate | cytoplasm | 2.7.1.5 | WP_002882885.1 or KPNIH20_RS09360 | -
UCPGPT: UDP galactose:undecaprenyl-phosphate galactose phosphotransferase | Undecaprenyl phosphate + UDP-D-galactose(2-) <-> alpha-D-Galactosyl-diphosphoundecaprenol + UMP | cytoplasm | - | KPNIH20_RS27250 | -
UDPG46HL: UDP-glucose 4,6-hydro-lyase (UDP-4-dehydro-6-deoxy-D-glucose-forming) | UDPglucose <-> H2O + UDP-4-dehydro-6-deoxy-D-glucose | cytoplasm | - | KPNIH20_RS21390 or WP_002918448.1 or KPNIH20_RS26790 or WP_002912952.1 | -
UDPGDr: UDPglucoseNAD+ oxidoreductase | H2O + 2 NAD+ + UDPglucose <-> 3 H+ + 2 NADH + UDP-D-glucuronate | cytoplasm | 1.1.1.22 | KPNIH20_RS01130 or WP_004152483.1 | -